fatty acid beta-oxidation VI (peroxisome) in an organism or community that the file does not name
Subsystem of output_orthofinder_from_IAI1 (PaulineGHG/aucomana), a genome-scale metabolic model of an organism or community that the file does not name. It holds 4 reactions and 9 genes.

- a 2,3,4-saturated fatty acid + coenzyme A + ATP -> a 2,3,4-saturated fatty acyl CoA + diphosphate + AMP in the cytosol. 2,3,4-saturated fatty acyl-CoA synthetase, encoded by CP000802_1_1885.
- a (2E)-2-enoyl-CoA + H2O -> a 2,3,4-saturated (3S)-3-hydroxyacyl-CoA in the cytosol. enoyl-CoA hydratase-isomerase, encoded by (CP000802_1_1476) or (CP000802_1_4069) or (CP000802_1_1475) or (CP000802_1_2481).
- a 2,3,4-saturated (3S)-3-hydroxyacyl-CoA + NAD+ -> NADH + a 2,3,4-saturated 3-oxoacyl-CoA + H+ in the cytosol. putative 3-hydroxyacyl-CoA dehydrogenase, encoded by (CP000802_1_4069) or (CP000802_1_1477) or (CP000802_1_2481).
- coenzyme A + a 2,3,4-saturated 3-oxoacyl-CoA -> a 2,3,4-saturated fatty acyl CoA + acetyl-CoA in the cytosol. beta-ketoacyl-CoA thiolase, anaerobic, subunit, encoded by (CP000802_1_1479) or (CP000802_1_4068) or (CP000802_1_2482).

Genes: CP000802_1_1885, CP000802_1_1476, CP000802_1_4069, CP000802_1_1475, CP000802_1_2481, CP000802_1_1479, CP000802_1_4068, CP000802_1_2482, CP000802_1_1477